AGORA2 Pseudomonas aeruginosa LESB58: Reactions with no subsystem
Organism: Pseudomonas aeruginosa LESB58
6 reactions and 5 genes.

- trans-Cinnamate + H+ + NADPH + O2 => trans-4-coumarate + H2O + NADP+ in the cytoplasm. trans-cinnamate,NADPH:oxygen oxidoreductase (4-hydroxylating), encoded by WP_003104713.1.
- Ephedrine + NAD+ <=> 2 H+ + NADH + (R)-2-Methylimino-1-phenylpropan-1-ol in the cytoplasm. (-)-Ephedrine:NAD+ 2-oxidoreductase, encoded by PLES_RS20930.
- timnodonic acid C20:5, n-3 <=> (5Z,7E,9E,14Z,17Z)-Eicosapentaenoate in the cytoplasm. (5Z,8Z,11Z,14Z,17Z)-eicosapentaenoate delta8,11-delta7,9-isomerase, encoded by WP_003117652.1_B or WP_003117652.1_A.
- Cinnamoyl-CoA + NADPH + O2 => 4-coumaroyl-CoA(4-) + H2O + NADP+ in the cytoplasm. trans-cinnamate,NADPH:oxygen oxidoreductase (4-hydroxylating), encoded by WP_003104713.1.
- trans-Zeatin + UDP-alpha-D-xylose(2-) <=> H+ + O-beta-D-Xyloxylzeatin + UDP in the cytoplasm. UDP-D-xylose:zeatin O-beta-D-xylosyltransferase, encoded by WP_003091193.1.
- 0.0079397 10-Formyltetrahydrofolate + 0.0079397 2-Demethylmenaquinone 8 + 0.0079397 5-Methyltetrahydrofolate + 0.0079397 acyl carrier protein + 0.0018061 Peptidoglycan polymer (n subunits) + 0.0079397 Adenosylcobalamin + 0.26756 L-alanine + 0.0079397 S-Adenosyl-L-methionine + 0.1934 L-arginine + 0.14833 L-asparagine + 0.14833 L-aspartate + 41.2914 ATP + 0.0079397 calcium(2+) + 0.0079397 Chloride + 0.0085871 cardiolipin (tetraoctadecanoyl, n-C18:0) + 0.0085871 cardiolipin (14-methyl-hexadecanoyl, anteiso-C17) + 0.0085871 cardiolipin (15-methyl-hexadecanoyl, iso-C17) + 0.0079397 CoA + 0.0079397 Co2+ + 0.025039 core oligosaccharide lipid A + 0.026124 CTP + 0.0079397 Cu2+ + 0.056954 L-cysteine + 0.0090548 dATP + 0.017814 dCTP + 0.017814 dGTP + DNA replication + 0.02504 dTDP-L-rhamnose + 0.0090548 dTTP + 0.0079397 FAD + 0.0079397 Fe2+ + 0.0079397 Fe3+ + 0.261 L-glutamine + 0.261 L-glutamate + 0.40933 Glycine + 0.0079397 Reduced glutathione + 0.042403 GTP + 41.257 H+ + 0.081948 L-histidine + 0.27043 L-isoleucine + 0.0079397 potassium + 0.02504 KDO(2)-lipid IV(A) with laurate + 0.34746 L-leucine + 0.3237 L-lysine + 0.1135 L-methionine + 0.0079397 magnesium + 0.0079397 Mn2+ + 0.0079397 Menaquinone 8 + 0.0079397 NAD+ + 0.0079397 NADP+ + 0.0085871 phosphatidylethanolamine (dioctadecanoyl, n-C18:0) + 0.0085871 Phosphatidylethanolamine (14-methyl-hexadecanoyl, anteiso-C17) + 0.0085871 Phosphatidylethanolamine (15-methyl-hexadecanoyl, iso-C17) + 0.0085871 Phosphatidylglycerol (dioctadecanoyl, n-C18:0) + 0.0085871 Phosphatidylglycerol (14-methyl-hexadecanoyl, anteiso-C17) + 0.0085871 Phosphatidylglycerol (15-methyl-hexadecanoyl, iso-C17) + 0.17619 L-phenylalanine + 0.0079397 Protoheme + 0.16103 L-proline + Protein biosynthesis + 0.0079397 Putrescine + 0.0079397 Pyridoxal 5-phosphate + 0.0079397 Ubiquinone-8 + 0.0079397 Riboflavin + RNA transcription + 0.21675 L-serine + 0.0079397 Siroheme + 0.0079397 sulfate + 0.0079397 Spermidine + 0.0079397 5,6,7,8-Tetrahydrofolate + 0.0079397 Thiamine diphosphate + 0.18684 L-threonine + 0.054496 L-tryptophan + 0.11104 L-tyrosine + 0.0018061 Undecaprenyl diphosphate + 0.028225 UTP + 0.30772 L-valine + 0.0079397 Zinc => 0.0072242 Peptidoglycan polymer (n-1 subunits) + 41.257 ADP + 0.0079397 apoprotein + Produced biomass + 0.0079397 Cobinamide + 0.0079397 5,6-Dimethylbenzimidazole + 45.354 H2O + 41.2491 phosphate + 0.18488 Diphosphate in the cytoplasm. bio1, no gene assigned.